Parabacteroides_distasonis (ChildrenGutMicrobialGEMs), a genome-scale metabolic model of Parabacteroides distasonis: subsystems with one or two reactions

Taurine and hypotaurine metabolism
1. ATP:acetate phosphotransferase (rxn00225), EC 2.7.2.1
   H+ + ATP + Acetate <=> Acetylphosphate + ADP  (cytosol)
2. Acetyl-CoA:orthophosphate acetyltransferase (rxn00173), EC 2.3.1.8
   H+ + Phosphate + Acetyl-CoA <=> Acetylphosphate + CoA  (cytosol)

Benzoate degradation
1. 4-Carboxymuconolactone carboxy-lyase (rxn02483), EC 4.1.1.44
   H+ + 4-Carboxymuconolactone => 3-oxoadipate-enol-lactone + CO2  (cytosol)

Glycerolipid metabolism
1. ATP:glycerone phosphotransferase (rxn00744), EC 2.7.1.29
   ATP + Glycerone <=> ADP + Glycerone-phosphate  (cytosol)
2. ATP:glycerol 3-phosphotransferase (rxn00615), EC 2.7.1.30
   ATP + Glycerol <=> ADP + Glycerol-3-phosphate  (cytosol)

Lipoic acid metabolism
1. ATP:lipoate adenylyltransferase (rxn07584), EC 2.7.7.63
   H+ + ATP + Lipoate <=> PPi + Lipoyl-AMP  (cytosol)

Lysine degradation
1. L-Lysine 2,3-aminomutase (rxn00321), EC 5.4.3.2
   L-Lysine <=> L-beta-Lysine  (cytosol)
2. 6-Amino-2-oxohexanoate cyclation (rxn02916)
   2-Oxo-6-aminocaproate => H+ + H2O + delta1-Piperideine-2-carboxylate  (cytosol)
   Genes: unknown gene

Aminobenzoate degradation
1. 4-Nitrophenyl phosphate phosphohydrolase (rxn02166), EC 3.1.3.1
   H2O + 4-Nitrophenyl phosphate => H+ + Phosphate + PNP  (cytosol)
2. Acylamide aminohydrolase (rxn03869), EC 3.5.1.4
   H2O + Benzamide => NH3 + Benzoate  (cytosol)

D-Alanine metabolism
1. L-Alanine racemase (rxn00283), EC 5.1.1.1
   L-Alanine <=> D-Alanine  (cytosol)
2. D-AlanineD-Alanine ligase (ADP-forming) (rxn00851), EC 6.3.2.4
   ATP + 2 D-Alanine => H+ + ADP + Phosphate + Ala-Ala  (cytosol)

beta-Alanine metabolism
1. L-Aspartate 1-carboxy-lyase (rxn00346), EC 4.1.1.11
   H+ + L-Aspartate => CO2 + beta-Alanine  (cytosol)
2. Pantoate beta alanine ligase AMP forming (rxn01791), EC 6.3.2.1
   ATP + beta-Alanine + Pantoate => PPi + AMP + PAN  (cytosol)

Butanoate metabolism
1. Acetoacetate:CoA ligase (AMP-forming) (rxn00988), EC 6.2.1.16
   H+ + ATP + CoA + Acetoacetate => PPi + AMP + Acetoacetyl-CoA  (cytosol)

Biosynthesis of siderophore group nonribosomal peptides
1. Isochorismate pyruvate-hydrolase (rxn02177), EC 3.3.2.1
   H2O + Isochorismate => Pyruvate + 2,3-Dihydroxy-2,3-dihydrobenzoate  (cytosol)

Phosphonate and phosphinate metabolism
1. (2-Aminoethyl)phosphonate:pyruvate aminotransferase (rxn02900), EC 2.6.1.37
   Pyruvate + Ciliatine <=> L-Alanine + Phosphonoacetaldehyde  (cytosol)
2. 2-Phosphonoacetaldehyde phosphonohydrolase (rxn00537), EC 3.11.1.1
   H2O + Phosphonoacetaldehyde => Acetaldehyde + Phosphate  (cytosol)

Glutathione metabolism
1. membrane alanyl aminopeptidase (rxn00650), EC 3.4.11.1
   H2O + Cys-Gly <=> Glycine + L-Cysteine  (cytosol)
2. glutathione hydralase (periplasmic) (rxn00350), EC 2.3.2.2
   L-Glutamate + Cys-Gly => H2O + GSH  (cytosol)
   Genes: unknown gene

Carbon fixation in photosynthetic organisms
1. D-Fructose 6-phosphate:D-glyceraldehyde-3-phosphate glycolaldehyde (rxn00785), EC 2.2.1.1
   Glyceraldehyde3-phosphate + D-fructose-6-phosphate <=> D-Xylulose5-phosphate + D-Erythrose4-phosphate  (cytosol)
2. Sedoheptulose 1,7-bisphosphate D-glyceraldehyde-3-phosphate-lyase (rxn01334), EC 4.1.2.-
   Sedoheptulose 1,7-bisphosphate <=> Glycerone-phosphate + D-Erythrose4-phosphate  (cytosol)

Tryptophan metabolism
1. Indole-3-acetamide amidohydrolase (rxn02222), EC 3.5.1.4
   H2O + Indole-3-acetamide => NH3 + Indoleacetate  (cytosol)

Carbon metabolism
1. citrate hydro-lyase (rxn00973), EC 4.2.1.3
   Citrate <=> Isocitrate  (cytosol)

Butirosin and neomycin biosynthesis
1. FMNH2:NADP+ oxidoreductase (rxn03975), EC 1.5.1.-
   H+ + NADPH + FMN => NADP + FMNH2  (cytosol)

Polyketide sugar unit biosynthesis
1. dTDP-4-amino-4,6-dideoxy-D-glucose:2-oxoglutarate aminotransferase (rxn01999), EC 2.6.1.33
   2-Oxoglutarate + dTDP-4-amino-4,6-dideoxy-D-glucose <=> L-Glutamate + dTDP-4-oxo-6-deoxy-D-glucose  (cytosol)

Carbon fixation pathways in prokaryotes
1. Succinate:(acceptor) oxidoreductase (rxn00288), EC 1.3.99.1
   Fumarate + FADH2 => Succinate + FAD  (cytosol)

Styrene degradation
1. AMID5 (rxn03839), EC 3.5.1.4
   H2O + Acrylamide => NH3 + Acrylate  (cytosol)

Tropane, piperidine and pyridine alkaloid biosynthesis
1. 2-Aminoadipate 6-semialdehyde (rxn01664), EC 1.4.1.18
   2-Aminoadipate 6-semialdehyde => H+ + H2O + delta1-Piperideine-6-L-carboxylate  (cytosol)
   Genes: unknown gene

Toluene degradation
1. 4-hydroxybenzaldehyde:NAD+ oxidoreductase (rxn00957), EC 1.2.1.28
   H2O + NAD + p-Hydroxybenzaldehyde => 2 H+ + NADH + 4-Hydroxybenzoate  (cytosol)
   Genes: unknown gene